One subsystem of Path2Models BMID000000140507, a genome-scale metabolic model of Listeria monocytogenes serotype 4b (strain F2365): 33 reactions and 25 genes.
The model assigns no subsystems; reactions are grouped by the KEGG pathway of their KEGG reaction, so a group may be only a fragment of its pathway. Arrows are two-way because the pipeline did not curate directions.

- ATP + L-aspartate(1-) ⇌ 4-phosphonato-L-aspartic acid(2-) + ADP in the intracellular. ATP:L-aspartate 4-phosphotransferase (EC 2.7.2.4), encoded by LMOf2365_1244 or LMOf2365_1455 or LMOf2365_2345.
- H(+) + 4-phosphonato-L-aspartic acid(2-) + NADPH ⇌ L-aspartate 4-semialdehyde + NADP(+) + phosphate in the intracellular. L-Aspartate-4-semialdehyde:NADP+ oxidoreductase (phosphorylating) (EC 1.2.1.11), encoded by LMOf2365_1456.
- H(+) + NADH(2-) + L-aspartate 4-semialdehyde ⇌ L-homoserine zwitterion + NAD(+) in the intracellular. L-Homoserine:NAD+ oxidoreductase (EC 1.1.1.3), encoded by LMOf2365_2520.
- H(+) + L-aspartate 4-semialdehyde + NADPH ⇌ L-homoserine zwitterion + NADP(+) in the intracellular. L-homoserine:NADP+ oxidoreductase (EC 1.1.1.3), encoded by LMOf2365_2520.
- CoA + O-acetyl-L-homoserine zwitterion ⇌ acetyl-CoA(4-) + L-homoserine zwitterion in the intracellular. Acetyl-CoA:L-homoserine O-acetyltransferase (EC 2.3.1.31), encoded by LMOf2365_0623.
- CoA + O-acetyl-L-serine zwitterion ⇌ acetyl-CoA(4-) + L-serine in the intracellular. acetyl-CoA:L-serine O-acetyltransferase (EC 2.3.1.30), encoded by LMOf2365_0250.
- 2-aminoacrylic acid + H2O ⇌ L-serine in the intracellular. L-Serine hydro-lyase (EC 4.3.1.17), encoded by LMOf2365_1840 or LMOf2365_1841.
- H(+) + NADH(2-) + 3-mercaptopyruvate ⇌ NAD(+) + 3-Mercaptolactate in the intracellular. 3-Mercaptolactate:NAD+ oxidoreductase (EC 1.1.1.27), encoded by LMOf2365_0221 or LMOf2365_1553 or LMOf2365_1691.
- adenine + 5-S-methyl-5-thio-alpha-D-ribofuranose ⇌ 5'-S-methyl-5'-thioadenosine + H2O in the intracellular. Methylthioadenosine methylthioribohydrolase (EC 3.2.2.16, 3.2.2.9), encoded by LMOf2365_1513.
- H2O + L-cystathionine dizwitterion ⇌ homocysteine zwitterion + NH4(+) + pyruvate in the intracellular. L-cystathionine L-homocysteine-lyase (deaminating; pyruvate-forming) (EC 4.4.1.8), encoded by LMOf2365_1703 or LMOf2365_2341.
- homocysteine zwitterion + 5-methyltetrahydropteroyltri-L-glutamate(4-) ⇌ tetrahydropteroyltri-L-glutamate(4-) + L-methionine zwitterion in the intracellular. 5-Methyltetrahydropteroyltri-L-glutamate:L-homocysteine S-methyltransferase (EC 2.1.1.14), encoded by LMOf2365_1705 or LMOf2365_1702.
- 4-methylthio-2-oxobutanoate + L-glutamate ⇌ 2-oxoglutarate + L-methionine zwitterion in the intracellular. R07396 (EC 2.6.1.2, 2.6.1.42, 2.6.1.5, 2.6.1.57, 2.6.1.6, 2.6.1.73), encoded by LMOf2365_0306.
- 2-oxoglutarate + L-cysteate(1-) ⇌ 3-sulfonatopyruvate(2-) + L-glutamate in the intracellular. L-cysteate:2-oxoglutarate aminotransferase (EC 2.6.1.1), encoded by LMOf2365_1926.
- 2-oxoglutarate + 3-sulfino-L-alanine ⇌ 3-sulfinyl-pyruvate + L-glutamate in the intracellular. 3-sulfino-L-alanine:2-oxoglutarate aminotransferase (EC 2.6.1.-, 2.6.1.1), encoded by LMOf2365_1926.
- 2-oxoglutarate + L-cysteine zwitterion ⇌ 3-mercaptopyruvate + L-glutamate in the intracellular. L-Cysteine:2-oxoglutarate aminotransferase (EC 2.6.1.1, 2.6.1.3), encoded by LMOf2365_1926.
- 2-oxoglutarate + L-cysteine zwitterion ⇌ 3-mercaptopyruvate + glutamate(1-) in the intracellular. L-cysteine:2-oxoglutarate aminotransferase (EC 2.6.1.1), encoded by LMOf2365_1926.
- H2O + ATP + L-methionine zwitterion ⇌ diphosphate(3-) + S-adenosyl-L-methionine + phosphate in the intracellular. ATP:L-methionine S-adenosyltransferase (EC 2.5.1.6), encoded by LMOf2365_1688.
- H(+) + a DNA 5-methylcytosine + S-adenosyl-L-homocysteine ⇌ DNA-Cytosines + S-adenosyl-L-methionine in the intracellular. S-Adenosyl-L-methionine:DNA (cytosine-5-)-methyltransferase (EC 2.1.1.37), encoded by LMOf2365_0327.
- H(+) + S-adenosyl-L-homocysteine + L-methionine zwitterion ⇌ homocysteine zwitterion + S-adenosyl-L-methionine in the intracellular. S-Adenosyl-L-methionine:L-homocysteine S-methyltransferase (EC 2.1.1.-, 2.1.1.10), encoded by LMOf2365_1702 or LMOf2365_1705.
- homocysteine zwitterion + (S)-4,5-dihydroxypentane-2,3-dione ⇌ S-(5-deoxy-D-ribos-5-yl)-L-homocysteine zwitterion in the intracellular. S-(5-deoxy-D-ribos-5-yl)-L-homocysteine homocysteine-lyase [(4S)-4,5-dihydroxypentan-2,3-dione-forming] (EC 4.4.1.21), encoded by LMOf2365_1306.
- adenine + S-(5-deoxy-D-ribos-5-yl)-L-homocysteine zwitterion ⇌ S-adenosyl-L-homocysteine + H2O in the intracellular. S-Adenosyl-L-homocysteine homocysteinylribohydrolase (EC 3.2.2.9), encoded by LMOf2365_1513.
- O-succinyl-L-homoserinate(1-) + hydrogen sulfide ⇌ homocysteine zwitterion + succinate(2-) in the intracellular. O4-succinyl-L-homoserine:hydrogen sulfide S-(3-amino-3-carboxypropyl)transferase (EC 2.5.1.-, 2.5.1.48, 4.2.99.9), encoded by LMOf2365_1704.
- H(+) + thioredoxin + trioxidosulfanidosulfate(1-) + O-acetyl-L-homoserine zwitterion ⇌ homocysteine zwitterion + thioredoxin disulfide + acetate + HSO(3)(-) in the intracellular. O-acetyl-L-homoserine acetate-lyase (L-homocysteine forming) (EC 2.5.1.49), encoded by LMOf2365_1704 or LMOf2365_0624.
- acetate + L-cysteine zwitterion ⇌ O-acetyl-L-serine zwitterion + hydrogen sulfide in the intracellular. O3-acetyl-L-serine:hydrogen-sulfide 2-amino-2-carboxyethyltransferase (EC 2.5.1.47, 2.5.1.49, 2.5.1.65, 4.2.99.8), encoded by LMOf2365_0234.
- H2O + L-cysteine zwitterion ⇌ H(+) + NH4(+) + pyruvate + hydrogen sulfide in the intracellular. L-Cysteine hydrogen-sulfide-lyase (deaminating; pyruvate-forming) (EC 4.1.99.1, 4.4.1.1, 4.4.1.8), encoded by LMOf2365_1703 or LMOf2365_2341.
- O-acetyl-L-homoserine zwitterion + hydrogen sulfide ⇌ homocysteine zwitterion + acetate in the intracellular. O-acetyl-L-homoserine:hydrogen sulfide S-(3-amino-3-carboxypropyl)transferase (EC 2.5.1.49, 4.2.99.10, 4.2.99.8), encoded by LMOf2365_0624 or LMOf2365_1704.
- H(+) + acetate + L-cystathionine dizwitterion ⇌ L-cysteine zwitterion + O-acetyl-L-homoserine zwitterion in the intracellular. O-Acetyl-L-homoserine succinate-lyase (adding cysteine) (EC 2.5.1.48, 2.5.1.49, 4.2.99.9), encoded by LMOf2365_1704.
- H(+) + succinate(2-) + L-cystathionine dizwitterion ⇌ L-cysteine zwitterion + O-succinyl-L-homoserinate(1-) in the intracellular. O-Succinyl-L-homoserine succinate-lyase (adding cysteine) (EC 2.5.1.48, 4.2.99.9), encoded by LMOf2365_1704.
- H(+) + H2O + O-succinyl-L-homoserinate(1-) ⇌ 2 H(+) + NH4(+) + 2-oxobutanoate + succinate(2-) in the intracellular. O-Succinyl-L-homoserine succinate-lyase (deaminating; 2-oxobutanoate-forming) (EC 2.5.1.48, 4.2.99.9), encoded by LMOf2365_1704.
- H2O + L-cystine zwitterion ⇌ NH4(+) + pyruvate + 3-disulfanyl-L-alanine zwitterion in the intracellular. L-Cystine L-Cysteine-lyase (deaminating) (EC 4.4.1.1, 4.4.1.8), encoded by LMOf2365_1703 or LMOf2365_2341.
- H2O + dioxygen + L-methionine zwitterion ⇌ NH4(+) + hydrogen peroxide + 4-methylthio-2-oxobutanoate in the intracellular. L-Methionine:oxygen oxidoreductase (deaminating) (EC 1.4.3.2), encoded by LMOf2365_0306.
- L-methionine zwitterion + (6S)-5,6,7,8-tetrahydrofolate ⇌ homocysteine zwitterion + 5-methyltetrahydrofolate(2-) in the intracellular. 5-Methyltetrahydrofolate:L-homocysteine S-methyltransferase (EC 2.1.1.13, 2.1.1.14), encoded by LMOf2365_1702 or LMOf2365_1705.
- homocysteine zwitterion + betaine ⇌ N,N-dimethylglycine zwitterion + L-methionine zwitterion in the intracellular. Trimethylaminoacetate:L-homosysteine S-methyltransferase (EC 2.1.1.5), encoded by LMOf2365_1702 or LMOf2365_1705.

Subsystem: Cysteine and methionine metabolism